One subsystem of iNF517_reducedFVA_splitted (gabrieletaz/MINN), a genome-scale metabolic model of an organism or community that the file does not name: 3 reactions.
The model file names no subsystems; reactions are grouped by the subsystem or pathway that their identifiers have in BiGG, VMH, KEGG or MetaCyc, so a group may be only a fragment of its pathway.

1. Carbamate kinase, EC 2.7.2.2
   ATP + CO2 + Ammonium → ADP + Carbamoyl phosphate + 2 H+  (cytosol)
   Rhea 10154, 10152; KEGG R00150; MetaNetX MNXR96482

2. Carbamate kinase, EC 2.7.2.2
   ADP + Carbamoyl phosphate + 2 H+ → ATP + CO2 + Ammonium  (cytosol)
   Rhea 10154, 10152; KEGG R00150; MetaNetX MNXR96482

3. Carbamate kinase, EC 2.7.2.2
   ATP + CO2 + Ammonium → ADP + Carbamoyl phosphate + 2 H+  (cytosol)
   Rhea 10154, 10152; KEGG R00150; MetaNetX MNXR96482

Subsystem: Nitrogen metabolism